One subsystem of AGORA2 Streptococcus pneumoniae SPNA45, a genome-scale metabolic model of Streptococcus pneumoniae SPNA45, version 2.01: 11 reactions and 1 gene.

- Adenosyl cobyrinate diamide + 4 ATP + 4 L-glutamine + 4 Water -> adenosyl-cobyric acid + 4 ADP + 4 L-glutamate + 4 proton + 4 hydrogenphosphate in the cytosol. adenosylcobyric acid synthase (glutamine-hydrolysing) (EC 6.3.5.10), encoded by 869309.3.545.peg.
- ATP + Cobinamide + proton <-> Adenosyl cobinamide + triphosphate(5-) in the cytosol. Cobinamide adenyltransferase (EC 2.5.1.17), no gene assigned.
- Adenosyl cobinamide + ATP -> Adenosyl cobinamide phosphate + ADP + proton in the cytosol. Adenosyl cobinamide kinase (EC 2.7.1.156), no gene assigned.
- Adenosyl cobinamide phosphate + GTP + proton -> Adenosine-GDP-cobinamide + Diphosphate in the cytosol. Adenosyl cobinamide phosphate guanyltransferase (EC 2.7.1.156), no gene assigned.
- Adenosine-GDP-cobinamide + N1-(alpha-D-ribosyl)-5,6-dimethylbenzimidazole -> Adenosylcobalamin + GMP + proton in the cytosol. Adenosylcobalamin 5-phosphate synthase (EC 3.1.3.73), no gene assigned.
- 2 S-Adenosyl-L-methionine + Coproporphyrinogen III -> 2 Carbon dioxide + 2 5-Deoxyadenosine + 2 L-methionine + Protoporphyrinogen IX in the cytosol. Oxygen Independent coproporphyrinogen-III oxidase (EC 1.3.99.22), no gene assigned.
- 3 Fumarate + Protoporphyrinogen IX -> Protoporphyrin + 3 Succinate in the cytosol. protoporphyrinogen oxidase (anaerobic) (EC 1.3.3.4), no gene assigned.
- N1-(5-Phospho-alpha-D-ribosyl)-5,6-dimethylbenzimidazole + Water -> hydrogenphosphate + N1-(alpha-D-ribosyl)-5,6-dimethylbenzimidazole in the cytosol. alpha-ribazole 5-phosphate phosphatase (EC 3.1.3.-), no gene assigned.
- 2 S-Adenosyl-L-methionine + Uroporphyrinogen III -> 2 S-Adenosyl-L-homocysteine + dihydrosirohydrochlorin + proton in the cytosol. uroporphyrinogen methyltransferase (EC 2.1.1.107), no gene assigned.
- dihydrosirohydrochlorin + Nicotinamide adenine dinucleotide -> proton + Nicotinamide adenine dinucleotide - reduced + sirohydrochlorin in the cytosol. sirohydrochlorin dehydrogenase (NAD) (EC 1.3.1.76, 2.1.1.107), no gene assigned.
- Fe2+ + sirohydrochlorin -> 3 proton + Siroheme in the cytosol. sirohydrochlorin ferrochelatase (EC 2.1.1.107, 1.3.1.76, 4.99.1.4), no gene assigned.

Subsystem: Vitamin B12 metabolism